Tyrosine metabolism in Ornithinibacillus contaminans
Subsystem of 694055.4 (emmamglass/ProbioticsAndWomensHealth), a genome-scale metabolic model of Ornithinibacillus contaminans. It holds 16 reactions and 11 genes.
The model file names no subsystems; reactions are grouped by the subsystem or pathway that their identifiers have in BiGG, VMH, KEGG or MetaCyc, so a group may be only a fragment of its pathway.
The model names genes by KEGG entries, such as panc:E2636_17240. These are probably homologs, not this organism's own genes.

1. 3-Hydroxyphenylacetate,NADH:oxygen oxidoreductase (3-hydroxylating), EC 1.14.13.3, 1.14.14.9
   3-Hydroxyphenylacetate + NADH + O2 + H+ => Homoprotocatechuate + H2O + NAD  (cytosol)
   Genes: panc:E2636_17240

2. 4-hydroxyphenylacetate,NADH:oxygen oxidoreductase (3-hydroxylating), EC 1.14.13.3, 1.14.14.9
   NADH + O2 + H+ + 4-Hydroxyphenylacetate => Homoprotocatechuate + H2O + NAD  (cytosol)
   Genes: panc:E2636_17240

3. rxn02885, EC 5.3.2.M1, 5.3.3.-
   2-Oxohept-3-enedioate <=> 2-Hydroxyhepta-2,4-dienedioate  (cytosol)
   Genes: mhd:Marky_1262 or bfd:NCTC4823_03855 or vil:CFK37_10935

4. 5-carboxymethyl-2-hydroxymuconic-semialdehyde:NAD+ oxidoreductase, EC 1.1.1.312, 1.2.1.45, 1.2.1.60
   5-Carboxymethyl-2-hydroxymuconic semialdehyde + H2O + NAD <=> NADH + 2 H+ + 5-Carboxymethyl-2-hydroxymuconate  (cytosol)
   Genes: vil:CFK37_10885

5. 5-Carboxymethyl-2-Hydroxymuconate Delta2,Delta4-2-Oxo,Delta3-Isomerase, EC 5.3.3.10
   5-Carboxymethyl-2-hydroxymuconate <=> 5-Carboxy-2-oxohept-3-enedioate  (cytosol)
   Genes: baco:OXB_3440

6. 5-Oxopent-3-ene-1,2,5-tricarboxylate carboxy-lyase, EC 4.1.1.68
   5-Carboxy-2-oxohept-3-enedioate + H+ => 2-Hydroxyhepta-2,4-dienedioate + CO2  (cytosol)
   Genes: mhd:Marky_1262 or bfd:NCTC4823_03855 or vil:CFK37_10935

7. L-Tyrosine:NAD+ oxidoreductase (deaminating), EC 1.4.1.20
   H2O + NAD + L-Tyrosine <=> NADH + NH3 + H+ + p-hydroxyphenylpyruvate  (cytosol)
   Genes: bfd:NCTC4823_03400

8. 3-Fumarylpyruvate Fumarylhydrolase, EC 3.7.1.-, 3.7.1.20, 3.7.1.5
   3-Fumarylpyruvate + H2O => Pyruvate + H+ + Fumarate  (cytosol)
   Genes: ocn:CUC15_14015

9. Adrenaline Oxidase, EC 1.4.3.4
   L-Adrenaline + H2O + O2 => H2O2 + Methanamine + 3,4-Dihydroxymandelaldehyde  (cytosol)
   Genes: mab:MAB_2659

10. 3,4-Dihydroxyphenylglycolaldehyde Reductase, EC 1.1.1.1
   3,4-Dihydroxymandelaldehyde + NADH + H+ <=> 3,4-Dihydroxyphenylethyleneglycol + NAD  (cytosol)
   Genes: bkw:BkAM31D_07355 or btk:BT9727_0165

11. Normetanephrine Oxidase, EC 1.4.3.4
   L-Normetanephrine + H2O + O2 => 3-Methoxy-4-hydroxyphenylglycolaldehyde + NH3 + H2O2  (cytosol)
   Genes: mab:MAB_2659

12. 4-(2-Aminoethyl)-1,2-benzenediol:oxygen, EC 1.4.3.21, 1.4.3.4, 1.4.3.6
   Dopamine + H2O + O2 => Protocatechuatealdehyde + NH3 + H2O2  (cytosol)
   Genes: mab:MAB_2659

13. Tyramine:oxygen oxidoreductase(deaminating)(flavin-containing), EC 1.4.3.21, 1.4.3.4, 1.4.3.6
   Tyramine + H2O + O2 => 4-Hydroxyphenylacetaldehyde + NH3 + H2O2  (cytosol)
   Genes: mab:MAB_2659

14. Metanephrine Oxidase, EC 1.4.3.4
   L-Metanephrine + H2O + O2 => H2O2 + Methanamine + 3-Methoxy-4-hydroxyphenylglycolaldehyde  (cytosol)
   Genes: mab:MAB_2659

15. 3-Methoxytyramine:Oxygen Oxidoreductase (Deaminating) (Copper-Containing), EC 1.4.3.4
   3-Methoxytyramine + H2O + O2 => 3-Methoxy-4-hydroxyphenylacetaldehyde + NH3 + H2O2  (cytosol)
   Genes: mab:MAB_2659

16. Noradrenaline Oxidase, EC 1.4.3.4
   Arterenol + H2O + O2 => NH3 + H2O2 + 3,4-Dihydroxymandelaldehyde  (cytosol)
   Genes: mab:MAB_2659